Urea cycle in Escherichia coli 2845350
Subsystem of AGORA2 Escherichia coli 2845350, a genome-scale metabolic model of Escherichia coli 2845350, version 2.01. It holds 9 reactions and 20 genes.

1. N-acetylglutamate synthase (ACGS), EC 2.3.1.1
   Acetyl-CoA + L-glutamate → N-acetyl-L-glutamate(2-) + CoA + H+  (cytosol)
   Genes: 1116124.3.3224_1.peg

2. Acetylornithine deacetylase, reversible (ACODAr), EC 3.5.1.14, 3.5.1.16
   N(2)-acetyl-L-ornithine + H2O ⇌ Acetate + Ornithine  (cytosol)
   Genes: 1116124.3.1631_14.peg or 1116124.3.2088_10.peg or 1116124.3.3050_14.peg or 1116124.3.3870.peg

3. Glycine Amidinotransferase, Cytosolic (GLYAMDTRc), EC 2.1.4.1
   L-arginine + Glycine ⇌ guanidinoacetic acid + Ornithine  (cytosol)
   Genes: EC2845350_RS25810 or WP_000130189.1 or EC2845350_RS05730 or WP_001720379.1 or EC2845350_RS14675 or EC2845350_RS22890

4. ornithine carbamoyltransferase (OCBT), EC 2.1.3.3
   Carbamoyl phosphate + Ornithine ⇌ L-citrulline + H+ + phosphate  (cytosol)
   Genes: 1116124.3.4790_21.peg

5. Ornithine Decarboxylase (ORNDC), EC 4.1.1.17
   H+ + Ornithine → CO2 + Putrescine  (cytosol)
   Genes: (WP_001720504.1 or EC2845350_RS04520 or EC2845350_RS17120) or (EC2845350_RS16655 or WP_001120711.1)

6. Spermidine Synthase (SPMS), EC 2.5.1.16
   S-Adenosylmethioninamine + Putrescine → 5-Methylthioadenosine + H+ + Spermidine  (cytosol)
   Genes: EC2845350_RS01280

7. N-acetyl-g-glutamyl-phosphate reductase (AGPR), EC 1.2.1.38
   2-acetamido-5-oxopentanoate + NADP+ + phosphate ⇌ N-acetyl-L-gamma-glutamyl phosphate(3-) + H+ + NADPH  (cytosol)
   Genes: 1116124.3.4484.peg

8. L-Glutamate 5-Semialdehyde Dehydratase (Spontaneous) (G5SADs)
   L-Glutamate 5-semialdehyde → 1-Pyrroline-5-carboxylate + H2O + H+  (cytosol)

9. L-Glutamine:Pyruvate Aminotransferase (r0156), EC 2.6.1.15
   L-glutamine + Pyruvate → 2-oxoglutaramate + L-alanine  (cytosol)
   Genes: WP_001416249.1

Genes: 1116124.3.3224_1.peg, 1116124.3.1631_14.peg, 1116124.3.2088_10.peg, 1116124.3.3050_14.peg, 1116124.3.3870.peg, 1116124.3.4484.peg, EC2845350_RS25810, WP_000130189.1, EC2845350_RS05730, WP_001720379.1, EC2845350_RS14675, EC2845350_RS22890, 1116124.3.4790_21.peg, WP_001720504.1, EC2845350_RS04520, EC2845350_RS17120, EC2845350_RS16655, WP_001120711.1, EC2845350_RS01280, WP_001416249.1